Path2Models BMID000000142366: Phenylalanine metabolism
Organism: Vibrio cholerae LMA3984-4
12 reactions and 10 genes.
The model assigns no subsystems; reactions are grouped by the KEGG pathway of their KEGG reaction, so a group may be only a fragment of its pathway. Arrows are two-way because the pipeline did not curate directions.

reaction | equation | compartment | EC | gene rule | PMID
MNXR4073_i: Phenylacetate:CoA ligase | diphosphate(3-) + AMP + phenylacetyl-CoA(4-) <=> CoA + ATP + phenylacetate | intracellular | 6.2.1.-, 6.2.1.30 | VCLMA_A0788 | -
MNXR32168_i: L-Phenylalanine:2-oxoglutarate aminotransferase | 2-oxoglutarate + L-phenylalanine <=> keto-phenylpyruvate + L-glutamate | intracellular | 2.6.1.1, 2.6.1.24, 2.6.1.42, 2.6.1.5, 2.6.1.57, 2.6.1.58, 2.6.1.60, 2.6.1.7, 2.6.1.9 | VCLMA_A1136 or VCLMA_A0988 | -
MNXR4405_i: Phenylpyruvate:oxygen oxidoreductase (hydroxylating,decarboxylating) | CO(2) + (2-hydroxyphenyl)acetate <=> keto-phenylpyruvate + dioxygen | intracellular | 1.13.11.27 | VCLMA_A1183 | -
MNXR4243_i: L-Phenylalanine,tetrahydrobiopterin:oxygen oxidoreductase (4-hydroxylating) | 5,6,7,8-tetrahydrobiopterin + dioxygen + L-phenylalanine <=> H2O + D-erythro-7,8-dihydrobiopterin + L-tyrosine zwitterion | intracellular | 1.14.16.1 | VCLMA_B0604 | -
MNXR59176_i: L-Phenylalanine:oxygen 2-oxidoreductase (decarboxylating) | dioxygen + L-phenylalanine <=> CO(2) + 2-phenylacetamide | intracellular | 1.11.1.21, 1.11.1.7 | VCLMA_A1354 | -
MNXR10200_i: L-Phenylalanine:oxygen oxidoreductase (deaminating) | H2O + dioxygen + L-phenylalanine <=> NH4(+) + keto-phenylpyruvate + hydrogen peroxide | intracellular | 1.4.3.2 | VCLMA_A0988 or VCLMA_A1136 | -
MNXR59246_i: D-phenylalanine:acceptor oxidoreductase (deaminating) | H2O + D-phenylalanine zwitterion + an oxidized electron acceptor <=> NH4(+) + keto-phenylpyruvate + AH2 | intracellular | 1.4.99.1 | VCLMA_A0698 | -
MNXR7121_i: L-phenylalanine:NAD+ oxidoreductase (deaminating) | H2O + NAD(+) + L-phenylalanine <=> H(+) + NADH(2-) + NH4(+) + keto-phenylpyruvate | intracellular | 1.4.1.20, 1.4.1.9 | VCLMA_A0988 or VCLMA_A1136 | -
MNXR353_i: acetaldehyde:NAD+ oxidoreductase (CoA-acetylating) | H(+) + NADH(2-) + acetyl-CoA(4-) <=> CoA + acetaldehyde + NAD(+) | intracellular | 1.2.1.10 | VCLMA_A1771 | -
MNXR60328_i: (S)-3-hydroxyacyl-CoA:NAD+ oxidoreductase | H(+) + NADH(2-) + 3-oxoadipyl-CoA(5-) <=> 3-hydroxyadipyl-CoA + NAD(+) | intracellular | 1.1.1.157, 1.1.1.35 | VCLMA_A0903 or VCLMA_A2448 | -
MNXR60329_i: (3S)-3-hydroxyacyl-CoA hydro-lyase | H2O + 2,3-didehydroadipoyl-CoA <=> 3-hydroxyadipyl-CoA | intracellular | 4.2.1.17 | VCLMA_A0903 or VCLMA_A2448 | -
MNXR8072_i: L-phenylalanine:pyruvate aminotransferase | pyruvate + L-phenylalanine <=> keto-phenylpyruvate + L-alanine zwitterion | intracellular | 2.6.1.58 | VCLMA_A0988 or VCLMA_A1136 | -